# Phenylalanine metabolism - Streptococcus agalactiae CJB111
KEGG pathway sagj00360
Organism: Streptococcus agalactiae CJB111 (Prokaryotes > Bacteria > Bacilli > Streptococcus)
The steps and any description are KEGG's general ones. This genome's genes are matched to them by orthology.
Class: Metabolism > Amino acid metabolism

[Reactions]
- (3S)-3-Hydroxyadipyl-CoA => 3-Oxoadipyl-CoA. (3S)-3-Hydroxyadipyl-CoA + NAD+ <=> 3-Oxoadipyl-CoA + NADH + H+ (R06941, EC 1.1.1.157). Catalysed by 3-hydroxybutyryl-CoA dehydrogenase: ID870_01375.
- 2-Phenylacetamide => Phenylacetic acid. 2-Phenylacetamide + H2O <=> Phenylacetic acid + Ammonia (R02540, EC 3.5.1.4). Catalysed by amidase: ID870_01660, ID870_02280.

[Compounds on the reference map, across all species]
Pyruvate; Acetyl-CoA; Succinate; L-Phenylalanine; L-Tyrosine; Acetaldehyde; Succinyl-CoA; Fumarate; Phenylpyruvate; trans-Cinnamate; Benzoyl-CoA; Phenylacetyl-CoA; 2-Hydroxy-2,4-pentadienoate; Phenylacetaldehyde; 4-Hydroxyphenylacetate; 3-(2-Hydroxyphenyl)propanoate; trans-2-Hydroxycinnamate; alpha-Oxo-benzeneacetic acid; 3-Oxoadipyl-CoA; D-Phenylalanine; 2-Phenylacetamide; 2-Hydroxy-3-phenylpropenoate; N-Acetyl-L-phenylalanine; 4-Hydroxy-2-oxopentanoate; 3-(2,3-Dihydroxyphenyl)propanoate; Phenylacetylglutamine; 2-Hydroxy-6-oxonona-2,4-diene-1,9-dioate; Phenethylamine; 3-Hydroxyphenylacetate; Phenylacetylglycine; Phenyllactate; Phenylpropanoate; 2-Hydroxyphenylacetate; Phenylethyl alcohol; 2,6-Dihydroxyphenylacetate; Phenylacetic acid; 3-(3-Hydroxyphenyl)propanoic acid; cis-3-(Carboxy-ethyl)-3,5-cyclo-hexadiene-1,2-diol; trans-3-Hydroxycinnamate; cis-3-(3-Carboxyethenyl)-3,5-cyclohexadiene-1,2-diol; trans-2,3-Dihydroxycinnamate; 2-Hydroxy-6-ketononatrienedioate; 5-Carboxy-2-pentenoyl-CoA; (3S)-3-Hydroxyadipyl-CoA; Phenylglyoxylyl-CoA; 3-Oxo-5,6-dehydrosuberyl-CoA; 3-Oxo-5,6-dehydrosuberyl-CoA semialdehyde; 2-Oxepin-2(3H)-ylideneacetyl-CoA; 2-(1,2-Epoxy-1,2-dihydrophenyl)acetyl-CoA; Polyporic acid

[Related pathways]
- Glycolysis / Gluconeogenesis; Citrate cycle (TCA cycle); Tyrosine metabolism; Benzoate degradation; Phenylalanine, tyrosine and tryptophan biosynthesis; Styrene degradation
